Path2Models BMID000000142835: Synthesis and degradation of ketone bodies
Organism: Helicobacter pylori (strain 52)
2 reactions and 3 genes.
The model assigns no subsystems; reactions are grouped by the KEGG pathway of their KEGG reaction, so a group may be only a fragment of its pathway. Arrows are two-way because the pipeline did not curate directions.

1. succinyl-CoA:acetoacetate CoA-transferase, EC 2.8.3.5
   acetoacetate + succinyl-CoA(5-) <-> acetoacetyl-CoA(4-) + succinate(2-)  (intracellular)
   Genes: HPKB_0655 or HPKB_0656

2. Acetyl-CoA:acetyl-CoA C-acetyltransferase, EC 2.3.1.16, 2.3.1.9
   CoA + acetoacetyl-CoA(4-) <-> 2 acetyl-CoA(4-)  (intracellular)
   Genes: HPKB_0657

Genes: HPKB_0657, HPKB_0655, HPKB_0656